A KEGG organism pathway
Organism: Geobacillus sp. Y4.1MC1 (Prokaryotes > Bacteria > Bacilli > Geobacillus)
Genes are placed on KEGG's reference pathway by orthology. The organism may not use every step.
Only part of this genome's gene assignments is listed here.

Reactions:
  L-Tyrosine => L-Tyrosyl-tRNA(Tyr). ATP + L-Tyrosine + tRNA(Tyr) <=> AMP + Diphosphate + L-Tyrosyl-tRNA(Tyr) (R02918, EC 6.1.1.1). Catalysed by tyrosyl-tRNA synthetase: GY4MC1_0789.
  L-Alanine => L-Alanyl-tRNA. ATP + L-Alanine + tRNA(Ala) <=> AMP + Diphosphate + L-Alanyl-tRNA (R03038, EC 6.1.1.7). Catalysed by alanyl-tRNA synthetase: GY4MC1_1011.
  L-Arginine => L-Arginyl-tRNA(Arg). ATP + L-Arginine + tRNA(Arg) <=> AMP + Diphosphate + L-Arginyl-tRNA(Arg) (R03646, EC 6.1.1.19). Catalysed by arginyl-tRNA synthetase: GY4MC1_3743.
  L-Asparagine => L-Asparaginyl-tRNA(Asn). ATP + L-Asparagine + tRNA(Asn) <=> AMP + Diphosphate + L-Asparaginyl-tRNA(Asn) (R03648, EC 6.1.1.22). Catalysed by asparaginyl-tRNA synthetase: GY4MC1_1389.
  L-Asparaginyl-tRNA(Asn) => L-Aspartyl-tRNA(Asn). L-Asparaginyl-tRNA(Asn) + L-Glutamate + Orthophosphate + ADP <=> L-Aspartyl-tRNA(Asn) + L-Glutamine + ATP + H2O (R04212, EC 6.3.5.6). Catalysed by aspartyl-tRNA(Asn)/glutamyl-tRNA(Gln) amidotransferase subunit A: GY4MC1_3492; aspartyl-tRNA(Asn)/glutamyl-tRNA(Gln) amidotransferase subunit B: GY4MC1_3491; aspartyl-tRNA(Asn)/glutamyl-tRNA(Gln) amidotransferase subunit C: GY4MC1_3493.
  L-Cysteine => L-Cysteinyl-tRNA(Cys). ATP + L-Cysteine + tRNA(Cys) <=> AMP + Diphosphate + L-Cysteinyl-tRNA(Cys) (R03650, EC 6.1.1.16). Catalysed by cysteinyl-tRNA synthetase: GY4MC1_0089.
  L-Glutamate => L-Glutamyl-tRNA(Gln). ATP + L-Glutamate + tRNA(Gln) <=> AMP + Diphosphate + L-Glutamyl-tRNA(Gln) (R03651, EC 6.1.1.24). Catalysed by nondiscriminating glutamyl-tRNA synthetase: GY4MC1_0087.
  Glutaminyl-tRNA => L-Glutamyl-tRNA(Gln). Glutaminyl-tRNA + L-Glutamate + Orthophosphate + ADP <=> L-Glutamyl-tRNA(Gln) + L-Glutamine + ATP + H2O (R03905, EC 6.3.5.7). Catalysed by aspartyl-tRNA(Asn)/glutamyl-tRNA(Gln) amidotransferase subunit A: GY4MC1_3492; aspartyl-tRNA(Asn)/glutamyl-tRNA(Gln) amidotransferase subunit B: GY4MC1_3491; aspartyl-tRNA(Asn)/glutamyl-tRNA(Gln) amidotransferase subunit C: GY4MC1_3493.
  Glycine => Glycyl-tRNA(Gly). ATP + Glycine + tRNA(Gly) <=> AMP + Diphosphate + Glycyl-tRNA(Gly) (R03654, EC 6.1.1.14). Catalysed by glycyl-tRNA synthetase: GY4MC1_3767.
  L-Histidine => L-Histidyl-tRNA(His). ATP + L-Histidine + tRNA(His) <=> AMP + Diphosphate + L-Histidyl-tRNA(His) (R03655, EC 6.1.1.21). Catalysed by histidyl-tRNA synthetase: GY4MC1_0994.
  L-Isoleucine => L-Isoleucyl-tRNA(Ile). ATP + L-Isoleucine + tRNA(Ile) <=> AMP + Diphosphate + L-Isoleucyl-tRNA(Ile) (R03656, EC 6.1.1.5). Catalysed by isoleucyl-tRNA synthetase: GY4MC1_2759.
  L-Leucine => L-Leucyl-tRNA. ATP + L-Leucine + tRNA(Leu) <=> AMP + Diphosphate + L-Leucyl-tRNA (R03657, EC 6.1.1.4). Catalysed by leucyl-tRNA synthetase: GY4MC1_0754.
  L-Lysine => L-Lysyl-tRNA. ATP + L-Lysine + tRNA(Lys) <=> AMP + Diphosphate + L-Lysyl-tRNA (R03658, EC 6.1.1.6). Catalysed by lysyl-tRNA synthetase, class II: GY4MC1_0078.
  L-Methionine => L-Methionyl-tRNA. ATP + L-Methionine + tRNA(Met) <=> AMP + Diphosphate + L-Methionyl-tRNA (R03659, EC 6.1.1.10). Catalysed by methionyl-tRNA synthetase: GY4MC1_0033.
  L-Methionyl-tRNA + 10-Formyltetrahydrofolate <=> Tetrahydrofolate + N-Formylmethionyl-tRNA (R03940, EC 2.1.2.9). Catalysed by methionyl-tRNA formyltransferase: GY4MC1_2736.
  L-Phenylalanine => L-Phenylalanyl-tRNA(Phe). ATP + L-Phenylalanine + tRNA(Phe) <=> AMP + Diphosphate + L-Phenylalanyl-tRNA(Phe) (R03660, EC 6.1.1.20). Catalysed by phenylalanyl-tRNA synthetase alpha chain: GY4MC1_0859; phenylalanyl-tRNA synthetase beta chain: GY4MC1_0860.
  L-Proline => L-Prolyl-tRNA(Pro). ATP + L-Proline + tRNA(Pro) <=> AMP + Diphosphate + L-Prolyl-tRNA(Pro) (R03661, EC 6.1.1.15). Catalysed by prolyl-tRNA synthetase: GY4MC1_2650.
  L-Serine => L-Seryl-tRNA(Ser). ATP + L-Serine + tRNA(Ser) <=> AMP + Diphosphate + L-Seryl-tRNA(Ser) (R03662, EC 6.1.1.11). Catalysed by seryl-tRNA synthetase: GY4MC1_0013.
  L-Threonine => L-Threonyl-tRNA(Thr). ATP + L-Threonine + tRNA(Thr) <=> AMP + Diphosphate + L-Threonyl-tRNA(Thr) (R03663, EC 6.1.1.3). Catalysed by threonyl-tRNA synthetase: GY4MC1_0848.
  L-Tryptophan => L-Tryptophanyl-tRNA(Trp). ATP + L-Tryptophan + tRNA(Trp) <=> AMP + Diphosphate + L-Tryptophanyl-tRNA(Trp) (R03664, EC 6.1.1.2). Catalysed by tryptophanyl-tRNA synthetase: GY4MC1_3040.
  L-Valine => L-Valyl-tRNA(Val). ATP + L-Valine + tRNA(Val) <=> AMP + Diphosphate + L-Valyl-tRNA(Val) (R03665, EC 6.1.1.9). Catalysed by valyl-tRNA synthetase: GY4MC1_0932.
  L-Aspartate => L-Aspartyl-tRNA(Asp). tRNA(Asp) + L-Aspartate + ATP <=> L-Aspartyl-tRNA(Asp) + Diphosphate + AMP (R05577, EC 6.1.1.12). Catalysed by aspartyl-tRNA synthetase: GY4MC1_0995.
  L-Glutamate => L-Glutamyl-tRNA(Glu). tRNA(Glu) + L-Glutamate + ATP <=> L-Glutamyl-tRNA(Glu) + Diphosphate + AMP (R05578, EC 6.1.1.24). Catalysed by nondiscriminating glutamyl-tRNA synthetase: GY4MC1_0087.
  L-Serine => L-Seryl-tRNA(Sec). ATP + L-Serine + tRNA(Sec) <=> AMP + Diphosphate + L-Seryl-tRNA(Sec) (R08218, EC 6.1.1.11). Catalysed by seryl-tRNA synthetase: GY4MC1_0013.

Other genes on the map:
  GY4MC1_R0072: tRNA-Arg [K14219]
  GY4MC1_R0052: tRNA-Asp [K14221]
  GY4MC1_R0088: tRNA-Asp [K14221]
  GY4MC1_R0034: tRNA-Glu [K14224]
  GY4MC1_R0019: tRNA-Lys [K14229]
  GY4MC1_R0024: tRNA-Pro [K14232]
  GY4MC1_R0036: tRNA-Thr [K14234]
  GY4MC1_R0056: tRNA-Trp [K14235]

Name of this pathway: Aminoacyl-tRNA biosynthesis - Geobacillus sp. Y4.1MC1
KEGG pathway gmc00970
Class: Genetic Information Processing > Translation
